Pathway: Metabolic pathways - Chlorobium phaeobacteroides BS1 (part 5 of 6)
KEGG pathway cpb01100
Organism: Chlorobium phaeobacteroides BS1 (Prokaryotes > Bacteria > Chlorobiota > Chlorobium)
The steps and any description are KEGG's general ones. This genome's genes are matched to them by orthology.

Further reactions
* Decaprenol phosphate + UDP-N-acetyl-D-glucosamine <=> GlcNAc-pyrophosphoryldecaprenol. UDP-N-acetyl-D-glucosamine + Decaprenol phosphate <=> UMP + GlcNAc-pyrophosphoryldecaprenol (R12075, EC 2.7.8.35). Catalysed by UDP-GlcNAc:undecaprenyl-phosphate/decaprenyl-phosphate GlcNAc-1-phosphate transferase: Cphamn1_1974.
* gamma-Carotene <=> 1'-Hydroxy-gamma-carotene. gamma-Carotene + H2O <=> 1'-Hydroxy-gamma-carotene (R07516, EC 4.2.1.131). Catalysed by carotenoid 1,2-hydratase: Cphamn1_1988.
* 1D-myo-Inositol 3-phosphate <=> myo-Inositol. 1D-myo-Inositol 3-phosphate + H2O <=> myo-Inositol + Orthophosphate (R01187, EC 3.1.3.25). Catalysed by myo-inositol-1(or 4)-monophosphatase: Cphamn1_0546.
* L-Arginine <=> Agmatine. L-Arginine <=> Agmatine + CO2 (R00566, EC 4.1.1.19). Catalysed by arginine decarboxylase: Cphamn1_1809.
* N4-Acetylaminobutanal <=> 4-Acetamidobutanoate. N4-Acetylaminobutanal + NAD+ + H2O <=> 4-Acetamidobutanoate + NADH + H+ (R05050, EC 1.2.1.3). Catalysed by aldehyde dehydrogenase (NAD+): Cphamn1_2121.
* Adenylyl sulfate <=> 3'-Phosphoadenylyl sulfate. ATP + Adenylyl sulfate <=> ADP + 3'-Phosphoadenylyl sulfate (R00509, EC 2.7.1.25). Catalysed by adenylylsulfate kinase: Cphamn1_1909.
* UDP-alpha-D-galactose <=> UDP-glucose. UDP-glucose <=> UDP-alpha-D-galactose (R00291, EC 5.1.3.2). Catalysed by UDP-glucose 4-epimerase: Cphamn1_2145, Cphamn1_2509.
* 1-Acyl-sn-glycerol 3-phosphate <=> Phosphatidate. Phosphatidate + CoA <=> 1-Acyl-sn-glycerol 3-phosphate + Acyl-CoA (R02241, EC 2.3.1.51). Catalysed by 1-acyl-sn-glycerol-3-phosphate acyltransferase: Cphamn1_0294, Cphamn1_1225.
* 2,5-Dioxopentanoate <=> 2-Oxoglutarate. 2,5-Dioxopentanoate + NADP+ + H2O <=> 2-Oxoglutarate + NADPH + H+ (R00264, EC 1.2.1.3). Catalysed by aldehyde dehydrogenase (NAD+): Cphamn1_2121.
* (S)-1-Pyrroline-5-carboxylate <=> L-Proline. L-Proline + NAD+ <=> (S)-1-Pyrroline-5-carboxylate + NADH + H+ (R01248, EC 1.5.1.2). Catalysed by pyrroline-5-carboxylate reductase: Cphamn1_2357.
* N-Acetylmuramate <=> N-Acetylmuramic acid alpha-1-phosphate. N-Acetylmuramate + ATP <=> N-Acetylmuramic acid alpha-1-phosphate + ADP (R11024, EC 2.7.1.221). Catalysed by N-acetylmuramate 1-kinase: Cphamn1_0264.
* Prephenate <=> Phenylpyruvate. Prephenate <=> Phenylpyruvate + H2O + CO2 (R01373, EC 4.2.1.51). Catalysed by prephenate dehydratase: Cphamn1_0541.
* Phenylpyruvate <=> L-Phenylalanine. L-Phenylalanine + 2-Oxoglutarate <=> Phenylpyruvate + L-Glutamate (R00694, EC 2.6.1.1, 2.6.1.9). Catalysed by aspartate aminotransferase: Cphamn1_1110; histidinol-phosphate aminotransferase: Cphamn1_1096.
* Prephenate <=> 3-(4-Hydroxyphenyl)pyruvate. Prephenate + NAD+ <=> 3-(4-Hydroxyphenyl)pyruvate + CO2 + NADH + H+ (R01728, EC 1.3.1.12). Catalysed by prephenate dehydrogenase: Cphamn1_2431.
* Succinate semialdehyde <=> Succinate. Succinate semialdehyde + NAD+ + H2O <=> Succinate + NADH + H+ (R00713, EC 1.2.1.16). Catalysed by succinate-semialdehyde dehydrogenase / glutarate-semialdehyde dehydrogenase: Cphamn1_2056.
* Succinate semialdehyde <=> Succinate. Succinate semialdehyde + NADP+ + H2O <=> Succinate + NADPH + H+ (R00714, EC 1.2.1.16, 1.2.1.79). Catalysed by succinate-semialdehyde dehydrogenase / glutarate-semialdehyde dehydrogenase: Cphamn1_2056.
* alpha-D-Glucose 6-phosphate <=> D-Glucose 1-phosphate. D-Glucose 1-phosphate <=> alpha-D-Glucose 6-phosphate (R00959, EC 5.4.2.2). Catalysed by phosphoglucomutase: Cphamn1_1187.
* L-Arogenate <=> L-Phenylalanine. L-Arogenate <=> L-Phenylalanine + H2O + CO2 (R00691, EC 4.2.1.51). Catalysed by prephenate dehydratase: Cphamn1_0541.
* gamma-L-Glutamyl-L-cysteine <=> Glutathione. ATP + gamma-L-Glutamyl-L-cysteine + Glycine <=> ADP + Orthophosphate + Glutathione (R00497, EC 6.3.2.3). Catalysed by glutathione synthase: Cphamn1_0666.
* Hexadecanoic acid <=> Palmitoyl-CoA. ATP + Hexadecanoic acid + CoA <=> AMP + Palmitoyl-CoA + Diphosphate (R01280, EC 6.2.1.3). Catalysed by long-chain-fatty-acid---CoA ligase: Cphamn1_1299, Cphamn1_1398.
* Ubiquinone + NADH + H+ => Ubiquinol + NAD+. Ubiquinone + NADH + H+ + 4 H+ <=> Ubiquinol + NAD+ + 4 H+ (R11945, EC 7.1.1.2). Catalysed by NADH-quinone oxidoreductase subunit A: Cphamn1_1607; NADH-quinone oxidoreductase subunit B: Cphamn1_1606; NADH-quinone oxidoreductase subunit C: Cphamn1_1605; NADH-quinone oxidoreductase subunit D: Cphamn1_1604; NADH-quinone oxidoreductase subunit E: Cphamn1_0471; NADH-quinone oxidoreductase subunit F: Cphamn1_0472; NADH-quinone oxidoreductase subunit H: Cphamn1_1603; NADH-quinone oxidoreductase subunit I: Cphamn1_1602; NADH-quinone oxidoreductase subunit J: Cphamn1_1601; NADH-quinone oxidoreductase subunit K: Cphamn1_1600; NADH-quinone oxidoreductase subunit L: Cphamn1_1599; NADH-quinone oxidoreductase subunit M: Cphamn1_1598; NADH-quinone oxidoreductase subunit N: Cphamn1_1597.
* D-Ribose 5-phosphate <=> 5-Phospho-alpha-D-ribose 1-diphosphate. ATP + D-Ribose 5-phosphate <=> AMP + 5-Phospho-alpha-D-ribose 1-diphosphate (R01049, EC 2.7.6.1). Catalysed by ribose-phosphate pyrophosphokinase: Cphamn1_0985.
* Plastoquinol + Oxidized plastocyanin => Plastoquinone + Reduced plastocyanin. Plastoquinol + 2 Oxidized plastocyanin + 2 H+ <=> Plastoquinone + 2 Reduced plastocyanin + 4 H+ (R03817, EC 7.1.1.6). Catalysed by cytochrome b6-f complex iron-sulfur subunit: Cphamn1_1987.
* Hydrogen sulfide <=> Sulfur. Hydrogen sulfide + 2 Ferricytochrome c <=> Sulfur + 2 Ferrocytochrome c + 2 H+ (R09499, EC 1.8.2.3). Catalysed by sulfide dehydrogenase [flavocytochrome c] flavoprotein chain: Cphamn1_0010; cytochrome subunit of sulfide dehydrogenase: Cphamn1_0009.
* 2-Oxoadipate <=> Glutaryl-CoA. 2-Oxoadipate + CoA + NAD+ <=> Glutaryl-CoA + CO2 + NADH + H+ (R01933, EC 1.2.1.-). Catalysed by dihydrolipoyl dehydrogenase: Cphamn1_1045.
* Malonyl-[acyl-carrier protein] + Hexadecanoyl-[acp] <=> 3-Oxostearoyl-[acp]. Hexadecanoyl-[acp] + Malonyl-[acyl-carrier protein] <=> 3-Oxostearoyl-[acp] + Acyl-carrier protein + CO2 (R07762, EC 2.3.1.179). Catalysed by 3-oxoacyl-[acyl-carrier-protein] synthase II: Cphamn1_0178.
* 3-Oxostearoyl-[acp] <=> (3R)-3-Hydroxyoctadecanoyl-[acyl-carrier protein]. 3-Oxostearoyl-[acp] + NADPH + H+ <=> (3R)-3-Hydroxyoctadecanoyl-[acyl-carrier protein] + NADP+ (R07763, EC 1.1.1.100). Catalysed by 3-oxoacyl-[acyl-carrier protein] reductase: Cphamn1_0180, Cphamn1_1394.
* (2E)-Octadecenoyl-[acp] <=> Octadecanoyl-[acyl-carrier protein]. (2E)-Octadecenoyl-[acp] + NADH + H+ <=> Octadecanoyl-[acyl-carrier protein] + NAD+ (R07765, EC 1.3.1.9). Catalysed by enoyl-[acyl-carrier protein] reductase I: Cphamn1_0798.
* Retinol <=> Retinal. Retinol + NAD+ <=> Retinal + NADH + H+ (R02124, EC 1.1.1.1). Catalysed by alcohol dehydrogenase, propanol-preferring: Cphamn1_1084.
* CoA <=> Acyl-carrier protein. CoA + Apo-[acyl-carrier protein] <=> Adenosine 3',5'-bisphosphate + Acyl-carrier protein (R01625, EC 2.7.8.7). Catalysed by holo-[acyl-carrier protein] synthase: Cphamn1_0250.
* L-Glutamate <=> L-Glutamine. L-Glutamine + H2O <=> L-Glutamate + Ammonia (R00256, EC 3.5.1.2, 6.3.5.5). Catalysed by carbamoyl-phosphate synthase large subunit: Cphamn1_0534, Cphamn1_0628; carbamoyl-phosphate synthase small subunit: Cphamn1_2349; phosphoribosylformylglycinamidine synthase subunit PurQ / glutaminase: Cphamn1_1011.
* L-Glutamate <=> D-Glutamate (R00260, EC 5.1.1.3). Catalysed by glutamate racemase: Cphamn1_2003.
* 2-Oxoglutarate <=> L-Glutamate. 2 L-Glutamate + NADP+ <=> L-Glutamine + 2-Oxoglutarate + NADPH + H+ (R00114, EC 1.4.1.13). Catalysed by glutamate synthase (NADPH) large chain: Cphamn1_0672; glutamate synthase (NADPH) small chain: Cphamn1_0455, Cphamn1_0673.
* (4R)-4-Hydroxy-2-oxoglutarate <=> L-erythro-4-Hydroxyglutamate. L-erythro-4-Hydroxyglutamate + 2-Oxoglutarate <=> (4R)-4-Hydroxy-2-oxoglutarate + L-Glutamate (R05052, EC 2.6.1.1). Catalysed by aspartate aminotransferase: Cphamn1_1110.
* Ammonia <=> Hydroxylamine. Ammonia + NAD+ + H2O <=> Hydroxylamine + NADH + H+ (R00143, EC 1.7.99.1). Catalysed by hydroxylamine reductase: Cphamn1_0506.
* alpha-Aminopropiononitrile <=> Alanine. alpha-Aminopropiononitrile + 2 H2O <=> Alanine + Ammonia (R03542, EC 3.5.5.1). Catalysed by nitrilase: Cphamn1_1310.
* gamma-Amino-gamma-cyanobutanoate <=> Glutamate. gamma-Amino-gamma-cyanobutanoate + 2 H2O <=> Glutamate + Ammonia (R01887, EC 3.5.5.1). Catalysed by nitrilase: Cphamn1_1310.
* Acetate <=> Acetyl adenylate. ATP + Acetate <=> Diphosphate + Acetyl adenylate (R00316, EC 6.2.1.1). Catalysed by acetyl-CoA synthetase: Cphamn1_0550.
* Acetyl adenylate <=> Acetyl-CoA. Acetyl adenylate + CoA <=> AMP + Acetyl-CoA (R00236, EC 6.2.1.1). Catalysed by acetyl-CoA synthetase: Cphamn1_0550.
* Acetaldehyde <=> Acetate. Acetaldehyde + NAD+ + H2O <=> Acetate + NADH + H+ (R00710, EC 1.2.1.3). Catalysed by aldehyde dehydrogenase (NAD+): Cphamn1_2121.
* Pyruvate <=> (R)-Lactate. (R)-Lactate + 2 Ferricytochrome c <=> Pyruvate + 2 Ferrocytochrome c + 2 H+ (R00197, EC 1.1.2.4). Catalysed by D-lactate dehydrogenase (cytochrome): Cphamn1_1806.
* Acetyl phosphate <=> Acetate. Acetyl phosphate + H2O <=> Acetate + Orthophosphate (R00317, EC 3.6.1.7). Catalysed by acylphosphatase: Cphamn1_0099.
* Pyruvate <=> Acetyl-CoA. Pyruvate + CoA + NAD+ <=> Acetyl-CoA + CO2 + NADH + H+ (R00209, EC 1.2.1.104). Catalysed by dihydrolipoyl dehydrogenase: Cphamn1_1045.
* L-Cysteate <=> 3-Sulfopyruvate. L-Cysteate + 2-Oxoglutarate <=> 3-Sulfopyruvate + L-Glutamate (R02433, EC 2.6.1.1). Catalysed by aspartate aminotransferase: Cphamn1_1110.
* D-Alanine <=> D-Alanyl-D-alanine. ATP + 2 D-Alanine <=> ADP + Orthophosphate + D-Alanyl-D-alanine (R01150, EC 6.3.2.4). Catalysed by D-alanine-D-alanine ligase: Cphamn1_1004.
* 3-Sulfinylpyruvate <=> 3-Sulfino-L-alanine. 3-Sulfino-L-alanine + 2-Oxoglutarate <=> 3-Sulfinylpyruvate + L-Glutamate (R02619, EC 2.6.1.1). Catalysed by aspartate aminotransferase: Cphamn1_1110.
* L-Cysteine + [Enzyme]-cysteine <=> [Enzyme]-S-sulfanylcysteine. [Enzyme]-cysteine + L-Cysteine <=> [Enzyme]-S-sulfanylcysteine + L-Alanine (R07460, EC 2.8.1.7). Catalysed by cysteine desulfurase: Cphamn1_2232.
* Mercaptopyruvate <=> L-Cysteine. L-Cysteine + 2-Oxoglutarate <=> Mercaptopyruvate + Glutamate (R00896, EC 2.6.1.1). Catalysed by aspartate aminotransferase: Cphamn1_1110.
* Oxaloacetate <=> L-Aspartate. L-Aspartate + H2O + Oxygen <=> Oxaloacetate + Ammonia + Hydrogen peroxide (R00357, EC 1.4.3.16). Catalysed by L-aspartate oxidase: Cphamn1_1812.
* Oxaloacetate <=> Pyruvate. Oxaloacetate + 2 Sodium cation <=> Pyruvate + CO2 + 2 Sodium cation (R12212, EC 7.2.4.2). Catalysed by oxaloacetate decarboxylase (Na+ extruding) subunit gamma: Cphamn1_1199; carboxybiotin decarboxylase: Cphamn1_1201.
* L-Threonine O-3-phosphate <=> D-1-Aminopropan-2-ol O-phosphate. L-Threonine O-3-phosphate <=> D-1-Aminopropan-2-ol O-phosphate + CO2 (R06530, EC 4.1.1.81). Catalysed by threonine-phosphate decarboxylase: Cphamn1_1515.
* 2-Oxoglutarate <=> Succinyl-CoA. 2-Oxoglutarate + CoA + NAD+ <=> Succinyl-CoA + CO2 + NADH + H+ (R08549, EC 1.2.1.105). Catalysed by dihydrolipoyl dehydrogenase: Cphamn1_1045.
* D-Glutamate <=> D-Glutamine. D-Glutamine + H2O <=> D-Glutamate + Ammonia (R01579, EC 3.5.1.2). Catalysed by phosphoribosylformylglycinamidine synthase subunit PurQ / glutaminase: Cphamn1_1011.
* (S)-Methylmalonate semialdehyde <=> Methylmalonate. (S)-Methylmalonate semialdehyde + NAD+ + H2O <=> Methylmalonate + NADH + H+ (R03869, EC 1.2.1.3). Catalysed by aldehyde dehydrogenase (NAD+): Cphamn1_2121.
* L-Phenylalanine <=> 2-Phenylacetamide. L-Phenylalanine + Oxygen <=> 2-Phenylacetamide + CO2 (R00698, EC 1.11.1.21). Catalysed by catalase-peroxidase: Cphamn1_0152.
* 4-Coumaryl alcohol <=> p-Hydroxyphenyl lignin (R04007, EC 1.11.1.21). Catalysed by catalase-peroxidase: Cphamn1_0152.
* Coniferyl alcohol <=> Guaiacyl lignin (R02596, EC 1.11.1.21). Catalysed by catalase-peroxidase: Cphamn1_0152.
* Sinapyl alcohol <=> Syringyl lignin (R03919, EC 1.11.1.21). Catalysed by catalase-peroxidase: Cphamn1_0152.
* Itaconate <=> Itaconyl-CoA. ATP + Itaconate + CoA <=> ADP + Orthophosphate + Itaconyl-CoA (R02404, EC 6.2.1.5). Catalysed by succinyl-CoA synthetase alpha subunit: Cphamn1_0437; succinyl-CoA synthetase beta subunit: Cphamn1_0667.
* GTP <=> Guanosine 3'-diphosphate 5'-triphosphate. ATP + GTP <=> AMP + Guanosine 3'-diphosphate 5'-triphosphate (R00429, EC 2.7.6.5). Catalysed by GTP diphosphokinase / guanosine-3',5'-bis(diphosphate) 3'-diphosphatase: Cphamn1_2029.
* Guanosine 3'-diphosphate 5'-triphosphate <=> Guanosine 3',5'-bis(diphosphate). Guanosine 3'-diphosphate 5'-triphosphate + H2O <=> Guanosine 3',5'-bis(diphosphate) + Orthophosphate (R03409, EC 3.6.1.11, 3.6.1.40). Catalysed by exopolyphosphatase / guanosine-5'-triphosphate,3'-diphosphate pyrophosphatase: Cphamn1_0489, Cphamn1_2448.
* Guanosine 3',5'-bis(diphosphate) <=> GDP. Guanosine 3',5'-bis(diphosphate) + H2O <=> GDP + Diphosphate (R00336, EC 3.1.7.2). Catalysed by GTP diphosphokinase / guanosine-3',5'-bis(diphosphate) 3'-diphosphatase: Cphamn1_2029.
* GTP <=> 3',5'-Cyclic GMP. GTP <=> 3',5'-Cyclic GMP + Diphosphate (R00434, EC 4.6.1.1). Catalysed by adenylate cyclase: Cphamn1_1218.
* Guanine <=> GMP. GMP + Diphosphate <=> Guanine + 5-Phospho-alpha-D-ribose 1-diphosphate (R01229, EC 2.4.2.8). Catalysed by hypoxanthine phosphoribosyltransferase: Cphamn1_1746.
* Xanthine <=> Xanthosine 5'-phosphate. Xanthosine 5'-phosphate + Diphosphate <=> Xanthine + 5-Phospho-alpha-D-ribose 1-diphosphate (R02142, EC 2.4.2.8). Catalysed by hypoxanthine phosphoribosyltransferase: Cphamn1_1746.
* Xanthosine 5'-phosphate <=> Xanthosine. Xanthosine 5'-phosphate + H2O <=> Xanthosine + Orthophosphate (R02719, EC 3.1.3.5). Catalysed by 5'/3'-nucleotidase: Cphamn1_2041.
* Xanthosine <=> Xanthine. Xanthosine + Orthophosphate <=> Xanthine + alpha-D-Ribose 1-phosphate (R02297, EC 2.4.2.1). Catalysed by purine-nucleoside phosphorylase: Cphamn1_1782.
* dGTP <=> dGMP. dGTP + H2O <=> dGMP + Diphosphate (R01855, EC 3.6.1.-). Catalysed by XTP/dITP diphosphohydrolase: Cphamn1_1868.
* Deoxyguanosine <=> dGMP. dGMP + H2O <=> Deoxyguanosine + Orthophosphate (R01968, EC 3.1.3.5). Catalysed by 5'/3'-nucleotidase: Cphamn1_2041.
* Deoxyguanosine <=> Guanine. Deoxyguanosine + Orthophosphate <=> Guanine + 2-Deoxy-D-ribose 1-phosphate (R01969, EC 2.4.2.1). Catalysed by purine-nucleoside phosphorylase: Cphamn1_1782.
* GTP <=> dGTP. GTP + Formate <=> dGTP + CO2 + H2O (R11633, EC 1.1.98.6). Catalysed by ribonucleoside-triphosphate reductase (formate): Cphamn1_1191.
* Tetrahydrofolate <=> 10-Formyltetrahydrofolate. 10-Formyltetrahydrofolate + H2O <=> Formate + Tetrahydrofolate (R00944, EC 3.5.1.10). Catalysed by formyltetrahydrofolate deformylase: Cphamn1_1789.
* Folinic acid <=> 5,10-Methenyltetrahydrofolate. ATP + Folinic acid + H+ <=> ADP + Orthophosphate + 5,10-Methenyltetrahydrofolate (R02301, EC 6.3.3.2). Catalysed by 5-formyltetrahydrofolate cyclo-ligase: Cphamn1_1320.
* Tetrahydrofolate <=> 10-Formyltetrahydrofolate. L-Methionyl-tRNA + 10-Formyltetrahydrofolate <=> Tetrahydrofolate + N-Formylmethionyl-tRNA (R03940, EC 2.1.2.9). Catalysed by methionyl-tRNA formyltransferase: Cphamn1_0899.
* Tetrahydrofolate <=> 5,10-Methenyltetrahydrofolate. 5'-Phosphoribosylglycinamide + 5,10-Methenyltetrahydrofolate + H2O <=> 5'-Phosphoribosyl-N-formylglycinamide + Tetrahydrofolate (R04326, EC 2.1.2.2). Catalysed by phosphoribosylglycinamide formyltransferase 1: Cphamn1_1878.
* L-Methionine <=> Methanethiol. O-Acetyl-L-homoserine + Methanethiol <=> L-Methionine + Acetate (R00651, EC 2.5.1.49). Catalysed by O-acetylhomoserine (thiol)-lyase: Cphamn1_0644, Cphamn1_0819.
* Hydrogen sulfide <=> Thiosulfate. Thiosulfate + Menaquinol <=> Sulfite + Hydrogen sulfide + Menaquinone (R10149, EC 1.8.5.5). Catalysed by thiosulfate reductase / polysulfide reductase chain A: Cphamn1_2386.
* Adenylyl sulfate <=> P1,P4-Bis(5'-adenosyl)tetraphosphate. Adenylyl sulfate + ATP <=> Sulfate + P1,P4-Bis(5'-adenosyl)tetraphosphate (R01618, EC 2.7.7.53). Catalysed by ATP adenylyltransferase: Cphamn1_1612.
* Adenosine <=> Adenine. Adenosine + Orthophosphate <=> Adenine + alpha-D-Ribose 1-phosphate (R01561, EC 2.4.2.1). Catalysed by purine-nucleoside phosphorylase: Cphamn1_1782; purine-nucleoside/S-methyl-5'-thioadenosine phosphorylase / adenosine deaminase: Cphamn1_2510.
* AMP <=> Adenine. AMP + Diphosphate <=> Adenine + 5-Phospho-alpha-D-ribose 1-diphosphate (R00190, EC 2.4.2.7). Catalysed by adenine phosphoribosyltransferase: Cphamn1_1995.
* P1,P4-Bis(5'-adenosyl)tetraphosphate <=> ADP. ADP + ATP <=> Orthophosphate + P1,P4-Bis(5'-adenosyl)tetraphosphate (R00126, EC 2.7.7.53). Catalysed by ATP adenylyltransferase: Cphamn1_1612.
* ATP <=> 3',5'-Cyclic AMP. ATP <=> 3',5'-Cyclic AMP + Diphosphate (R00089, EC 4.6.1.1). Catalysed by adenylate cyclase: Cphamn1_1218.
* 3',5'-Cyclic AMP <=> AMP. 3',5'-Cyclic AMP + H2O <=> AMP (R00191, EC 3.1.4.53). Catalysed by 3',5'-cyclic-AMP phosphodiesterase: Cphamn1_0616.
* dADP <=> dAMP. ATP + dAMP <=> ADP + dADP (R01547, EC 2.7.4.3). Catalysed by adenylate kinase: Cphamn1_1429.
* dAMP <=> Deoxyadenosine. dAMP + H2O <=> Deoxyadenosine + Orthophosphate (R02088, EC 3.1.3.5). Catalysed by 5'/3'-nucleotidase: Cphamn1_2041.
* Deoxyadenosine <=> Adenine. Deoxyadenosine + Orthophosphate <=> Adenine + 2-Deoxy-D-ribose 1-phosphate (R02557, EC 2.4.2.1). Catalysed by purine-nucleoside phosphorylase: Cphamn1_1782.
* ATP <=> dATP. ATP + Formate <=> dATP + CO2 + H2O (R11634, EC 1.1.98.6). Catalysed by ribonucleoside-triphosphate reductase (formate): Cphamn1_1191.
* Cob(I)yrinate a,c diamide <=> Adenosyl cobyrinate a,c diamide. Cob(I)yrinate a,c diamide + ATP <=> Adenosyl cobyrinate a,c diamide + Triphosphate (R05220, EC 2.5.1.17). Catalysed by cob(I)alamin adenosyltransferase: Cphamn1_1511.
* Phytyl diphosphate <=> Geranylgeranyl diphosphate. Geranylgeranyl diphosphate + 3 H+ + 3 NADPH <=> Phytyl diphosphate + 3 NADP+ (R02063, EC 1.3.1.83). Catalysed by geranylgeranyl diphosphate/geranylgeranyl-bacteriochlorophyllide a reductase: Cphamn1_0023.
* 1-(5'-Phosphoribosyl)-5-amino-4-imidazolecarboxamide <=> 5-Amino-4-imidazolecarboxyamide. 1-(5'-Phosphoribosyl)-5-amino-4-imidazolecarboxamide + Diphosphate <=> 5-Amino-4-imidazolecarboxyamide + 5-Phospho-alpha-D-ribose 1-diphosphate (R04378, EC 2.4.2.7). Catalysed by adenine phosphoribosyltransferase: Cphamn1_1995.
* Hypoxanthine <=> Adenine. Adenine + H2O <=> Hypoxanthine + Ammonia (R01244, EC 3.5.4.2). Catalysed by adenine deaminase: Cphamn1_1745.
* Hypoxanthine <=> Deoxyinosine. Deoxyinosine + Orthophosphate <=> Hypoxanthine + 2-Deoxy-D-ribose 1-phosphate (R02748, EC 2.4.2.1). Catalysed by purine-nucleoside phosphorylase: Cphamn1_1782.
* IMP <=> Hypoxanthine. IMP + Diphosphate <=> Hypoxanthine + 5-Phospho-alpha-D-ribose 1-diphosphate (R01132, EC 2.4.2.8). Catalysed by hypoxanthine phosphoribosyltransferase: Cphamn1_1746.
* all-trans-Neurosporene <=> Chloroxanthin. all-trans-Neurosporene + H2O <=> Chloroxanthin (R07532, EC 4.2.1.131). Catalysed by carotenoid 1,2-hydratase: Cphamn1_1988.
* Spheroidene <=> Hydroxyspheroidene. Spheroidene + H2O <=> Hydroxyspheroidene (R07536, EC 4.2.1.131). Catalysed by carotenoid 1,2-hydratase: Cphamn1_1988.
* Spheroidenone <=> Hydroxyspheroidenone. Spheroidenone + H2O <=> Hydroxyspheroidenone (R07539, EC 4.2.1.131). Catalysed by carotenoid 1,2-hydratase: Cphamn1_1988.
* Dimethylallyl diphosphate <=> tRNA containing 6-isopentenyladenosine. Dimethylallyl diphosphate + tRNA adenine <=> Diphosphate + tRNA containing 6-isopentenyladenosine (R01122, EC 2.5.1.75). Catalysed by tRNA dimethylallyltransferase: Cphamn1_1118.
* 3-Methyl-2-oxobutanoic acid <=> L-Valine. L-Valine + Pyruvate <=> 3-Methyl-2-oxobutanoic acid + L-Alanine (R01215, EC 2.6.1.66). Catalysed by alanine-synthesizing transaminase: Cphamn1_1781.
* D-Fructose <=> D-Fructose 6-phosphate. ATP + D-Fructose <=> ADP + D-Fructose 6-phosphate (R00760, EC 2.7.1.4). Catalysed by fructokinase: Cphamn1_2559.
* D-Fructose 1-phosphate <=> Glycerone phosphate. D-Fructose 1-phosphate <=> Glycerone phosphate + D-Glyceraldehyde (R02568, EC 4.1.2.13). Catalysed by fructose-bisphosphate aldolase, class II: Cphamn1_1325.
* D-Fructose <=> D-Fructose 1-phosphate. Protein N(pi)-phospho-L-histidine + D-Fructose <=> Protein histidine + D-Fructose 1-phosphate (R03232, EC 2.7.1.202). Catalysed by fructose PTS system EIIA component: Cphamn1_0396.
* beta-D-Glucose <=> beta-D-Glucose 6-phosphate. ATP + beta-D-Glucose <=> ADP + beta-D-Glucose 6-phosphate (R01600, EC 2.7.1.2). Catalysed by glucokinase: Cphamn1_2241.
* CTP <=> CMP. CTP + H2O <=> CMP + Diphosphate (R00515, EC 3.6.1.-). Catalysed by nucleoside triphosphate pyrophosphatase: Cphamn1_1119.
* CMP <=> Cytidine. CMP + H2O <=> Cytidine + Orthophosphate (R00511, EC 3.1.3.5). Catalysed by 5'/3'-nucleotidase: Cphamn1_2041.
* dUDP <=> dUMP. ATP + dUMP <=> ADP + dUDP (R02098, EC 2.7.4.9). Catalysed by dTMP kinase: Cphamn1_1029.
* dUMP <=> dCMP. dCMP + H2O <=> dUMP + Ammonia (R01663, EC 3.5.4.12). Catalysed by dCMP deaminase: Cphamn1_1624.
* dUTP <=> UTP. UTP + Formate <=> dUTP + CO2 + H2O (R11635, EC 1.1.98.6). Catalysed by ribonucleoside-triphosphate reductase (formate): Cphamn1_1191.
* CTP <=> dCTP. CTP + Formate <=> dCTP + CO2 + H2O (R11636, EC 1.1.98.6). Catalysed by ribonucleoside-triphosphate reductase (formate): Cphamn1_1191.
* L-Lysine <=> (3S)-3,6-Diaminohexanoate (R00461, EC 5.4.3.2). Catalysed by lysine 2,3-aminomutase: Cphamn1_1421, Cphamn1_1649.
* Glutaconyl-1-CoA <=> Crotonoyl-CoA. Glutaconyl-1-CoA <=> Crotonoyl-CoA + CO2 (R03028, EC 1.3.8.6, 7.2.4.5). Catalysed by carboxybiotin decarboxylase: Cphamn1_1201.
* L-Serine <=> L-Cysteine. L-Serine + Hydrogen sulfide <=> L-Cysteine + H2O (R00891, EC 4.2.1.22). Catalysed by cystathionine beta-synthase: Cphamn1_2178.
* L-Serine <=> 5,10-Methylenetetrahydromethanopterin. L-Serine + 5,6,7,8-Tetrahydromethanopterin <=> 5,10-Methylenetetrahydromethanopterin + Glycine + H2O (R09099, EC 2.1.2.1). Catalysed by glycine hydroxymethyltransferase: Cphamn1_0630.
* N-Acetyl-D-glucosamine <=> N-Acetyl-alpha-D-glucosamine 1-phosphate. N-Acetyl-D-glucosamine + ATP <=> N-Acetyl-alpha-D-glucosamine 1-phosphate + ADP (R08968, EC 2.7.1.162, 2.7.1.-). Catalysed by N-acetylmuramate 1-kinase: Cphamn1_0264.
* Chitobiose <=> N-Acetyl-D-glucosamine. Chitobiose + H2O <=> 2 N-Acetyl-D-glucosamine (R00022, EC 3.2.1.52). Catalysed by beta-N-acetylhexosaminidase: Cphamn1_0174, Cphamn1_2440.
* Uroporphyrinogen I <=> Coproporphyrinogen I. Uroporphyrinogen I <=> Coproporphyrinogen I + 4 CO2 (R04972, EC 4.1.1.37). Catalysed by uroporphyrinogen decarboxylase: Cphamn1_0287.
* Protoporphyrin <=> Magnesium protoporphyrin. ATP + Protoporphyrin + Magnesium cation + H2O <=> ADP + Orthophosphate + Magnesium protoporphyrin + 2 H+ (R03877, EC 6.6.1.1). Catalysed by magnesium chelatase subunit H: Cphamn1_1048, Cphamn1_2205, Cphamn1_2207; magnesium chelatase subunit D: Cphamn1_1047; magnesium chelatase subunit I: Cphamn1_1046.
* Magnesium protoporphyrin <=> Magnesium protoporphyrin monomethyl ester. S-Adenosyl-L-methionine + Magnesium protoporphyrin <=> S-Adenosyl-L-homocysteine + Magnesium protoporphyrin monomethyl ester (R04237, EC 2.1.1.11). Catalysed by magnesium-protoporphyrin O-methyltransferase: Cphamn1_2208.
* Divinylprotochlorophyllide <=> Protochlorophyllide. Divinylprotochlorophyllide + 2 H+ <=> Protochlorophyllide (R06271). Catalysed by divinyl protochlorophyllide a 8-vinyl-reductase: Cphamn1_2248.
* Chlorophyllide <=> Chlorophyll a. Chlorophyllide + Phytyl diphosphate <=> Chlorophyll a + Diphosphate (R06284, EC 2.5.1.62). Catalysed by chlorophyll/bacteriochlorophyll a synthase: Cphamn1_0602, Cphamn1_1089.
* Protochlorophyllide <=> Chlorophyllide. Chlorophyllide + Oxidized ferredoxin + 2 ADP + 2 Orthophosphate <=> Protochlorophyllide + Reduced ferredoxin + 2 ATP + 2 H2O (R06282, EC 1.3.7.7). Catalysed by light-independent protochlorophyllide reductase subunit L: Cphamn1_2258; light-independent protochlorophyllide reductase subunit N: Cphamn1_2260; light-independent protochlorophyllide reductase subunit B: Cphamn1_2259.
* Divinylprotochlorophyllide <=> Protochlorophyllide. Divinylprotochlorophyllide + NADPH + H+ <=> Protochlorophyllide + NADP+ (R06896, EC 1.3.1.75). Catalysed by divinyl chlorophyllide a 8-vinyl-reductase: Cphamn1_1379.
* Hydroxyproline <=> L-1-Pyrroline-3-hydroxy-5-carboxylate. Hydroxyproline + NAD+ <=> L-1-Pyrroline-3-hydroxy-5-carboxylate + NADH + H+ (R03291, EC 1.5.1.2). Catalysed by pyrroline-5-carboxylate reductase: Cphamn1_2357.
* Hydroxyproline <=> L-1-Pyrroline-3-hydroxy-5-carboxylate. Hydroxyproline + NADP+ <=> L-1-Pyrroline-3-hydroxy-5-carboxylate + NADPH + H+ (R03293, EC 1.5.1.2). Catalysed by pyrroline-5-carboxylate reductase: Cphamn1_2357.
* alpha-D-Ribose 1-phosphate <=> D-Ribose 5-phosphate (R01057, EC 5.4.2.2). Catalysed by phosphoglucomutase: Cphamn1_1187.
* UMP <=> UTP. UTP + H2O <=> UMP + Diphosphate (R00662, EC 3.6.1.-). Catalysed by nucleoside triphosphate pyrophosphatase: Cphamn1_1119.
* UMP <=> Uridine. UMP + H2O <=> Uridine + Orthophosphate (R00963, EC 3.1.3.5). Catalysed by 5'/3'-nucleotidase: Cphamn1_2041.
* Thiamin diphosphate <=> Thiamin monophosphate. Thiamin diphosphate + H2O <=> Thiamin monophosphate + Orthophosphate (R00615, EC 3.6.1.-). Catalysed by ribosome biogenesis GTPase / thiamine phosphate phosphatase: Cphamn1_2058.
* Thiamin diphosphate <=> Thiamin triphosphate. Thiamin diphosphate + ADP <=> Thiamin triphosphate + AMP (R11319, EC 2.7.4.3). Catalysed by adenylate kinase: Cphamn1_1429.
* Inositol 1-phosphate <=> myo-Inositol. Inositol 1-phosphate + H2O <=> myo-Inositol + Orthophosphate (R01185, EC 3.1.3.25). Catalysed by myo-inositol-1(or 4)-monophosphatase: Cphamn1_0546.
* 2-Polyprenyl-6-methoxy-1,4-benzoquinone <=> 2-Polyprenyl-3-methyl-6-methoxy-1,4-benzoquinone. 2-Polyprenyl-6-methoxy-1,4-benzoquinone + S-Adenosyl-L-methionine <=> 2-Polyprenyl-3-methyl-6-methoxy-1,4-benzoquinone + S-Adenosyl-L-homocysteine (R08774). Catalysed by demethylmenaquinone methyltransferase / 2-methoxy-6-polyprenyl-1,4-benzoquinol methylase: Cphamn1_0465.
* meso-2,6-Diaminoheptanedioate <=> UDP-N-acetylmuramoyl-L-alanyl-gamma-D-glutamyl-meso-2,6-diaminopimelate. ATP + UDP-N-acetylmuramoyl-L-alanyl-D-glutamate + meso-2,6-Diaminoheptanedioate <=> ADP + Orthophosphate + UDP-N-acetylmuramoyl-L-alanyl-gamma-D-glutamyl-meso-2,6-diaminopimelate (R02788, EC 6.3.2.13). Catalysed by UDP-N-acetylmuramoyl-L-alanyl-D-glutamate--2,6-diaminopimelate ligase: Cphamn1_2527.
* UDP-N-acetylmuramoyl-L-alanyl-gamma-D-glutamyl-meso-2,6-diaminopimelate <=> UDP-N-acetylmuramoyl-L-alanyl-D-glutamyl-6-carboxy-L-lysyl-D-alanyl-D-alanine. ATP + UDP-N-acetylmuramoyl-L-alanyl-gamma-D-glutamyl-meso-2,6-diaminopimelate + D-Alanyl-D-alanine <=> ADP + Orthophosphate + UDP-N-acetylmuramoyl-L-alanyl-D-glutamyl-6-carboxy-L-lysyl-D-alanyl-D-alanine (R04617, EC 6.3.2.10). Catalysed by UDP-N-acetylmuramoyl-tripeptide--D-alanyl-D-alanine ligase: Cphamn1_2526.
* UDP-N-acetylmuramoyl-L-alanyl-D-glutamyl-6-carboxy-L-lysyl-D-alanyl-D-alanine <=> Undecaprenyl-diphospho-N-acetylmuramoyl-L-alanyl-D-glutamyl-meso-2,6-diaminopimeloyl-D-alanyl-D-alanine. UDP-N-acetylmuramoyl-L-alanyl-D-glutamyl-6-carboxy-L-lysyl-D-alanyl-D-alanine + di-trans,poly-cis-Undecaprenyl phosphate <=> UMP + Undecaprenyl-diphospho-N-acetylmuramoyl-L-alanyl-D-glutamyl-meso-2,6-diaminopimeloyl-D-alanyl-D-alanine (R05630, EC 2.7.8.13). Catalysed by phospho-N-acetylmuramoyl-pentapeptide-transferase: Cphamn1_2525.
* Undecaprenyl-diphospho-N-acetylmuramoyl-L-alanyl-D-glutamyl-meso-2,6-diaminopimeloyl-D-alanyl-D-alanine <=> Undecaprenyl-diphospho-N-acetylmuramoyl-(N-acetylglucosamine)-L-alanyl-D-glutamyl-meso-2,6-diaminopimeloyl-D-alanyl-D-alanine. Undecaprenyl-diphospho-N-acetylmuramoyl-L-alanyl-D-glutamyl-meso-2,6-diaminopimeloyl-D-alanyl-D-alanine + UDP-N-acetyl-alpha-D-glucosamine <=> Undecaprenyl-diphospho-N-acetylmuramoyl-(N-acetylglucosamine)-L-alanyl-D-glutamyl-meso-2,6-diaminopimeloyl-D-alanyl-D-alanine + UDP (R05032, EC 2.4.1.227). Catalysed by UDP-N-acetylglucosamine--N-acetylmuramyl-(pentapeptide) pyrophosphoryl-undecaprenol N-acetylglucosamine transferase: Cphamn1_2522.
* D-Glucuronolactone <=> D-Glucarate. D-Glucuronolactone + NAD+ + 2 H2O <=> D-Glucarate + NADH + H+ (R02957, EC 1.2.1.3). Catalysed by aldehyde dehydrogenase (NAD+): Cphamn1_2121.
* Cobamide coenzyme <=> Adenosyl cobinamide phosphate. Cobamide coenzyme + H2O <=> Adenosyl cobinamide phosphate + alpha-Ribazole (R12857). Catalysed by adenosylcobalamin phosphodiesterase: Cphamn1_1499.
